Path2Models BMID000000141720: Pantothenate and CoA biosynthesis
Organism: Pseudoalteromonas atlantica (strain T6c / ATCC BAA-1087)
20 reactions and 34 genes.
The model assigns no subsystems; reactions are grouped by the KEGG pathway of their KEGG reaction, so a group may be only a fragment of its pathway. Arrows are two-way because the pipeline did not curate directions.

- H(+) + 2 pyruvate <-> CO(2) + 2-acetyllactate in the intracellular. pyruvate:pyruvate acetaldehydetransferase (decarboxylating) (EC 2.2.1.6, 4.1.3.18), encoded by Patl_0624 or Patl_0625 or Patl_3850 or MetaCyc_GHGT_637_MONOMER or MetaCyc_GHGT_638_MONOMER or MetaCyc_GHGT_3922_MONOMER. KEGG R00006, R00226.
- H(+) + 2-acetyllactate + NADPH <-> NADP(+) + 2,3-dihydroxy-3-methylbutanoate in the intracellular. 2,3-Dihydroxy-3-methylbutanoate:NADP+ oxidoreductase (isomerizing) (EC 1.1.1.86), encoded by Patl_4255 or MetaCyc_GHGT_4337_MONOMER. KEGG R03051, R04439.
- 2,3-dihydroxy-3-methylbutanoate <-> H2O + 3-methyl-2-oxobutanoate in the intracellular. 2,3-Dihydroxy-3-methylbutanoate hydro-lyase (EC 4.2.1.9), encoded by Patl_4250 or MetaCyc_GHGT_4332_MONOMER. KEGG R01209, R04441.
- 3-methyl-2-oxobutanoate + L-glutamate <-> L-valine zwitterion + 2-oxoglutarate in the intracellular. L-Valine:2-oxoglutarate aminotransferase (EC 2.6.1.42, 2.6.1.6), encoded by Patl_2886 or Patl_2034 or Patl_2995 or MetaCyc_GHGT_2937_MONOMER. KEGG R01214.
- (6R)-5,10-methylenetetrahydrofolate + H2O + 3-methyl-2-oxobutanoate <-> (6S)-5,6,7,8-tetrahydrofolate + 2-dehydropantoate in the intracellular. 5,10-Methylenetetrahydrofolate:3-methyl-2-oxobutanoate hydroxymethyltransferase (EC 2.1.2.11), encoded by Patl_3933 or MetaCyc_GHGT_4005_MONOMER. KEGG R01226.
- H(+) + NADPH + 2-dehydropantoate <-> NADP(+) + (R)-pantoate in the intracellular. (R)-Pantoate:NADP+ 2-oxidoreductase (EC 1.1.1.169), encoded by Patl_1362 or Patl_1772 or MetaCyc_GHGT_1805_MONOMER or MetaCyc_GHGT_1391_MONOMER. KEGG R02472.
- H(+) + diphosphate(3-) + AMP + (R)-pantothenate <-> beta-alanine zwitterion + ATP + (R)-pantoate in the intracellular. (R)-Pantoate:beta-alanine ligase (AMP-forming) (EC 6.3.2.1), encoded by Patl_3932 or MetaCyc_GHGT_4004_MONOMER. KEGG R02473.
- H(+) + L-aspartate(1-) <-> CO(2) + beta-alanine zwitterion in the intracellular. L-aspartate 1-carboxy-lyase (beta-alanine-forming) (EC 4.1.1.11, 4.1.1.15), encoded by Patl_3931. KEGG R00489.
- H2O + (R)-pantothenate <-> beta-alanine zwitterion + (R)-pantoate in the intracellular. Pantothenate amidohydrolase (EC 3.5.1.22), encoded by Patl_3932. KEGG R02474.
- H(+) + N-[(R)-4-phosphonatopantothenoyl]-L-cysteinate <-> CO(2) + D-pantetheine 4'-phosphate in the intracellular. N-[(R)-4'-Phosphopantothenoyl]-L-cysteine carboxy-lyase (EC 4.1.1.36), encoded by Patl_0045 or MetaCyc_GHGT_50_MONOMER. KEGG R03269.
- H(+) + D-pantetheine 4'-phosphate + ADP <-> pantetheine + ATP in the intracellular. ATP:pantothenate 4'-phosphotransferase (EC 2.7.1.33, 2.7.1.34), encoded by Patl_3997. KEGG R02971.
- H(+) + ATP + D-pantetheine 4'-phosphate <-> diphosphate(3-) + 3'-dephospho-CoA(2-) in the intracellular. ATP:pantetheine-4'-phosphate adenylyltransferase (EC 2.7.7.3), encoded by Patl_0053 or MetaCyc_GHGT_58_MONOMER. KEGG R03035.
- H(+) + CoA + ADP <-> ATP + 3'-dephospho-CoA(2-) in the intracellular. ATP:dephospho-CoA 3'-phosphotransferase (EC 2.7.1.24), encoded by Patl_3341 or MetaCyc_GHGT_3410_MONOMER. KEGG R00130.
- H2O + 3'-dephospho-CoA(2-) <-> 2 H(+) + AMP + D-pantetheine 4'-phosphate in the intracellular. Dephospho-CoA nucleotidohydrolase (EC 3.6.1.9), encoded by Patl_0053. KEGG R03036.
- H2O + holo-[acyl-carrier protein] <-> apo-[acyl-carrier protein] + D-pantetheine 4'-phosphate in the intracellular. [Acyl-carrier-protein] 4'-pantetheine-phosphohydrolase (EC 3.1.4.14), encoded by MetaCyc_GHGT_2574_MONOMER. KEGG R01623.
- CoA + apo-[acyl-carrier protein] <-> adenosine 3',5'-bisphosphate + holo-[acyl-carrier protein] in the intracellular. CoA:apo-[acyl-carrier-protein] pantetheinephosphotransferase (EC 2.7.8.-, 2.7.8.7), encoded by Patl_3708 or MetaCyc_GHGT_3780_MONOMER. KEGG R01625.
- H(+) + diphosphate(3-) + AMP + N-[(R)-4-phosphonatopantothenoyl]-L-cysteinate <-> ATP + (R)-4'-phosphopantothenate + L-cysteine zwitterion in the intracellular. (R)-4'-Phosphopantothenate:L-cysteine ligase (EC 6.3.2.5), encoded by Patl_0045. KEGG R04230.
- (R)-4'-phosphopantothenate + L-cysteine zwitterion + CTP(3-) <-> H(+) + diphosphate(3-) + CMP + N-[(R)-4-phosphonatopantothenoyl]-L-cysteinate in the intracellular. (R)-4'-Phosphopantothenate:L-cysteine ligase (EC 6.3.2.5), encoded by Patl_0045 or MetaCyc_GHGT_50_MONOMER. KEGG R04231.
- H(+) + N-[(R)-4-phosphonatopantothenoyl]-L-cysteinate + ADP <-> ATP + N-[(R)-pantothenoyl]-L-cysteinate in the intracellular. ATP:pantothenate 4'-phosphotransferase (EC 2.7.1.33), encoded by Patl_3997. KEGG R04391.
- H(+) + (R)-4'-phosphopantothenate + ADP <-> ATP + (R)-pantothenate in the intracellular. ATP:pantothenate 4'-phosphotransferase (EC 2.7.1.33), encoded by Patl_3997 or MetaCyc_GHGT_4073_MONOMER. KEGG R03018.

Genes: Patl_2886, Patl_2034, Patl_2995, MetaCyc_GHGT_2937_MONOMER, Patl_4250, MetaCyc_GHGT_4332_MONOMER, Patl_0624, Patl_0625, Patl_3850, MetaCyc_GHGT_637_MONOMER, MetaCyc_GHGT_638_MONOMER, MetaCyc_GHGT_3922_MONOMER, Patl_3932, MetaCyc_GHGT_4004_MONOMER, Patl_3931, Patl_3341, MetaCyc_GHGT_3410_MONOMER, Patl_3708, MetaCyc_GHGT_3780_MONOMER, Patl_3997, Patl_0045, MetaCyc_GHGT_50_MONOMER, MetaCyc_GHGT_4073_MONOMER, Patl_1362, Patl_1772, MetaCyc_GHGT_1805_MONOMER, MetaCyc_GHGT_1391_MONOMER, Patl_3933, MetaCyc_GHGT_4005_MONOMER, Patl_4255, MetaCyc_GHGT_4337_MONOMER, Patl_0053, MetaCyc_GHGT_58_MONOMER, MetaCyc_GHGT_2574_MONOMER